Purine catabolism in Streptococcus pneumoniae SPN072838
Subsystem of AGORA2 Streptococcus pneumoniae SPN072838, a genome-scale metabolic model of Streptococcus pneumoniae SPN072838, version 2.01. It holds 7 reactions and 6 genes.

1. 5aizc decarboxylase (5AIZCDC), EC 4.1.1.21
   5-amino-1-(5-phospho-D-ribosyl)imidazole-4-carboxylate + H+ => 5-amino-1-(5-phospho-D-ribosyl)imidazole + CO2  (cytosol)
   Genes: (SPN072838_RS02095 and SPN072838_RS02090) or SPN072838_RS02090 or SPN072838_RS02095

2. Purine-Nucleoside Phosphorylase (Deoxyadenosine) (PUNP2), EC 2.4.2.1
   2-deoxyadenosine + phosphate <=> 2-Deoxy-D-ribose 1-phosphate + Adenine  (cytosol)
   Genes: SPN072838_RS09640 or SPN072838_RS09665

3. Purine-Nucleoside Phosphorylase (Deoxyguanosine) (PUNP4), EC 2.4.2.1, 2.4.2.4
   Deoxyguanosine + phosphate <=> 2-Deoxy-D-ribose 1-phosphate + Guanine  (cytosol)
   Genes: SPN072838_RS09640 or SPN072838_RS09665

4. Purine-Nucleoside Phosphorylase (Deoxyinosine) (PUNP6), EC 2.4.2.1, 2.4.2.4
   Deoxyinosine + phosphate <=> 2-Deoxy-D-ribose 1-phosphate + Hypoxanthine  (cytosol)
   Genes: SPN072838_RS09640 or SPN072838_RS09665

5. Purine-Nucleoside Phosphorylase (Inosine) (PUNP5), EC 2.4.2.1, 2.4.2.15
   Inosine + phosphate <=> Hypoxanthine + alpha-D-Ribose 1-phosphate  (cytosol)
   Genes: SPN072838_RS09665 or SPN072838_RS09640

6. Purine-Nucleoside Phosphorylase (Guanosine) (PUNP3), EC 2.4.2.1, 2.4.2.15
   Guanosine + phosphate <=> Guanine + alpha-D-Ribose 1-phosphate  (cytosol)
   Genes: SPN072838_RS09665 or SPN072838_RS09640

7. xanthine phosphoribosyltransferase (XPPT), EC 2.4.2.22, 2.4.2.8
   5-Phospho-alpha-D-ribose 1-diphosphate + Xanthine => Diphosphate + Xanthosine 5-phosphate  (cytosol)
   Genes: SPN072838_RS02275 or SPN072838_RS03545